Pathway: Glycerophospholipid metabolism - Rickettsia endosymbiont of Culicoides impunctatus
KEGG pathway rem00564
Organism: Rickettsia endosymbiont of Culicoides impunctatus (Prokaryotes > Bacteria > Alphaproteobacteria > Rickettsia)
Genes are placed on KEGG's reference pathway by orthology. The organism may not use every step.
Only part of this genome's gene assignments is listed here.
Class: Metabolism > Lipid metabolism

[Reactions]
  CDP-diacylglycerol => Phosphatidylglycerophosphate. CDP-diacylglycerol + sn-Glycerol 3-phosphate <=> CMP + Phosphatidylglycerophosphate (R01801, EC 2.7.8.5). Catalysed by CDP-diacylglycerol---glycerol-3-phosphate 3-phosphatidyltransferase: pgsA (LF885_05075).
